Histidine metabolism in Sarcina nov ERR2230135
Subsystem of AGORA2 Sarcina nov ERR2230135, a genome-scale metabolic model of Sarcina nov ERR2230135, version 2.01. It holds 11 reactions and 13 genes.

reaction | equation | compartment | EC | gene rule | PMID
ATPPRT: ATP phosphoribosyltransferase | ATP + 5-Phospho-alpha-D-ribose 1-diphosphate => Diphosphate + 1-(5-Phosphoribosyl)-ATP | cytosol | 2.4.2.17 | ERR2230135.contigs.RAST.CDS.2942 or (unknown gene and ERR2230135.contigs.RAST.CDS.2943) | -
PRATPP: phosphoribosyl-ATP pyrophosphatase | H2O + 1-(5-Phosphoribosyl)-ATP => H+ + Diphosphate + 1-(5-Phosphoribosyl)-AMP | cytosol | 3.6.1.31 | (ERR2230135.contigs.RAST.CDS.2935 or ERR2230135.contigs.RAST.CDS.2934) and (ERR2230135.contigs.RAST.CDS.2934 or ERR2230135.contigs.RAST.CDS.2935) | -
PRAMPC: phosphoribosyl-AMP cyclohydrolase | H2O + 1-(5-Phosphoribosyl)-AMP => 1-(5-Phosphoribosyl)-5-[(5-phosphoribosylamino)methylideneamino]imidazole-4-carboxamide | cytosol | 3.5.4.19 | (ERR2230135.contigs.RAST.CDS.2934 or ERR2230135.contigs.RAST.CDS.2935) and (ERR2230135.contigs.RAST.CDS.2934 or ERR2230135.contigs.RAST.CDS.2935) | -
PRMICI: 1-(5-phosphoribosyl)-5-[(5-phosphoribosylamino)methylideneamino)imidazole-4-carboxamide isomerase | 1-(5-Phosphoribosyl)-5-[(5-phosphoribosylamino)methylideneamino]imidazole-4-carboxamide <=> 5-[(5-phospho-1-deoxyribulos-1-ylamino)methylideneamino]-1-(5-phosphoribosyl)imidazole-4-carboxamide | cytosol | 5.3.1.16 | ERR2230135.contigs.RAST.CDS.2937 | -
IG3PS: Imidazole-glycerol-3-phosphate synthase | L-glutamine + 5-[(5-phospho-1-deoxyribulos-1-ylamino)methylideneamino]-1-(5-phosphoribosyl)imidazole-4-carboxamide => 5-Amino-1-(5-Phospho-D-ribosyl)imidazole-4-carboxamide + D-erythro-1-(Imidazol-4-yl)glycerol 3-phosphate + L-glutamate + H+ | cytosol | 2.4.2.- | ERR2230135.contigs.RAST.CDS.2936 and ERR2230135.contigs.RAST.CDS.2938 | -
IGPDH: imidazoleglycerol-phosphate dehydratase | D-erythro-1-(Imidazol-4-yl)glycerol 3-phosphate => H2O + 3-(Imidazol-4-yl)-2-oxopropyl phosphate | cytosol | 4.2.1.19 | ERR2230135.contigs.RAST.CDS.2939 | -
HSTPTr: Histidinol-phosphate aminotransferase (EC 2.6.1.9) | 2-Oxoglutarate + L-Histidinol phosphate <=> L-glutamate + 3-(Imidazol-4-yl)-2-oxopropyl phosphate | cytosol | 2.6.1.9 | unknown gene and ERR2230135.contigs.RAST.CDS.2940 | -
HISTP: histidinol-phosphatase | H2O + L-Histidinol phosphate => L-Histidinol + phosphate | cytosol | 3.1.3.15 | ERR2230135.contigs.RAST.CDS.757 or ERR2230135.contigs.RAST.CDS.336 | -
HISTDOX: L-histidinol:NAD+ oxidoreductase | L-Histidinol + NAD+ <=> H+ + L-Histidinal + NADH | cytosol | - | ERR2230135.contigs.RAST.CDS.2941 | -
HISTLOX: L-histidinal:NAD+ oxidoreductase | H2O + L-Histidinal + NAD+ => 2 H+ + L-histidine + NADH | cytosol | - | ERR2230135.contigs.RAST.CDS.2941 | -
IMACTD: Imidazole Acetaldeyde Dehydrogenase | H2O + imidazole-4-acetaldehyde + NAD+ => 2 H+ + imidazol-4-ylacetate + NADH | cytosol | 1.2.1.3 | ERR2230135.contigs.RAST.CDS.1357 | -